# Cardiolipin Biosynthesis CL(16:0/20:3(11Z,14Z,17Z)/20:4(5Z,8Z,11Z,14Z)/18:2(9Z,12Z)) (SMP0207314)

Organism: Homo sapiens
Category: Metabolic

## Description
Cardiolipin (CL) is an important component of the inner mitochondrial membrane where it constitutes about 20% of the total lipid composition. It is essential for the optimal function of numerous enzymes that are involved in mitochondrial energy metabolism (Wikipedia). Cardiolipin biosynthesis occurs mainly in the mitochondria, but there also exists an alternative synthesis route for CDP-diacylglycerol that takes place in the endoplasmic reticulum. This second route may supplement this pathway. All membrane-localized enzymes are coloured dark green in the image. First, dihydroxyacetone phosphate (or glycerone phosphate) from glycolysis is used by the cytosolic enzyme glycerol-3-phosphate dehydrogenase [NAD(+)] to synthesize sn-glycerol 3-phosphate. Second, the mitochondrial outer membrane enzyme glycerol-3-phosphate acyltransferase esterifies an acyl-group to the sn-1 position of sn-glycerol 3-phosphate to form 1-acyl-sn-glycerol 3-phosphate (lysophosphatidic acid or LPA). Third, the enzyme 1-acyl-sn-glycerol-3-phosphate acyltransferase converts LPA into phosphatidic acid (PA or 1,2-diacyl-sn-glycerol 3-phosphate) by esterifying an acyl-group to the sn-2 position of the glycerol backbone. PA is then transferred to the inner mitochondrial membrane to continue cardiolipin synthesis. Fourth, magnesium-dependent phosphatidate cytidylyltransferase catalyzes the conversion of PA into CDP-diacylglycerol. Fifth, CDP-diacylglycerol--glycerol-3-phosphate 3-phosphatidyltransferase synthesizes phosphatidylglycerophosphate (PGP). Sixth, phosphatidylglycerophosphatase and protein-tyrosine phosphatase dephosphorylates PGP to form phosphatidylglycerol (PG). Last, cardiolipin synthase catalyzes the synthesis of cardiolipin by transferring a phosphatidyl group from a second CDP-diacylglycerol to PG. It requires a divalent metal cation cofactor.

## Reactions among these elements
1. Dihydroxyacetone phosphate + NADH => Glycerol 3-phosphate + NAD; catalysed by Glycerol-3-phosphate dehydrogenase [NAD(+)], cytoplasmic (GPD1)

## Proteins
Glycerol-3-phosphate dehydrogenase [NAD(+)], cytoplasmic (GPD1, P21695); 1-Acyl-sn-glycerol-3-phosphate acyltransferase epsilon (AGPAT5, Q9NUQ2); Phosphatidate cytidylyltransferase 2 (CDS2, O95674); CDP-diacylglycerol--glycerol-3-phosphate 3-phosphatidyltransferase, mitochondrial (PGS1, Q32NB8); Phosphatidylglycerophosphatase and protein-tyrosine phosphatase 1 (PTPMT1, Q8WUK0); Cardiolipin synthase (CRLS1, Q9UJA2); Glycerol-3-phosphate acyltransferase

## Genes in the diagram
GPAM

## Metabolites
CDP-DG(20:4(5Z,8Z,11Z,14Z)/18:2(9Z,12Z)); Coenzyme A; Cytidine monophosphate; Cytidine triphosphate; Dihydroxyacetone phosphate; Eicosatrienoyl-CoA; Glycerol 3-phosphate; Hydrogen Ion; LysoPA(16:0/0:0); NAD; NADH; PG(16:0/16:0); Phosphate; Pyrophosphate; Water

## References
PMID 16678169, PMID 21173190, PMID 22409430, PMID 18238778, PMID 24549054, PMID 7772607, PMID 14702039, PMID 17974005